Others in an organism or community that the file does not name
Subsystem of panLactobacillus_crispatus (korem-lab/pymgpipe), a genome-scale metabolic model of an organism or community that the file does not name. It holds 4 reactions.

- Malonate + H+ → Acetate + CO2 in the cytosol. Malonate decarboxylase, no gene assigned.
- H2O + Trimetaphosphate ⇌ H+ + triphosphate(5-) in the cytosol. Trimetaphosphate hydrolase, no gene assigned.
- ATP + Dephospho-CoA + H+ ⇌ Adenine + 2-(5-triphosphoribosyl)-3-dephospho-CoA in the cytosol. triphosphoribosyl-dephospho-CoA synthase, no gene assigned.
- H2O + Peptide-L-methionine + Oxidized thioredoxin ⇌ Peptide-L-methionine (R)-S-oxide + Reduced thioredoxin in the cytosol. Peptide-methionine thioredoxin-disulfide S-oxidoreductase, no gene assigned.